# Bacterial secretion system - Bacillus velezensis AS43.3
KEGG pathway bamp03070
Organism: Bacillus velezensis AS43.3 (Prokaryotes > Bacteria > Bacilli > Bacillus)
Projected from a reference pathway through KEGG orthologs, so not all of it need apply to this organism.
Class: Environmental Information Processing > Membrane transport

[Genes]
  B938_12800: bifunctional preprotein translocase subunit SecD/SecF [K12257]
  secE (B938_00515): preprotein translocase subunit SecE [K03073]
  secG (B938_15840): preprotein translocase subunit SecG [K03075]
  secY (B938_00695): preprotein translocase subunit SecY [K03076]
  yajC (B938_12825): preprotein translocase subunit YajC [K03210]
  B938_11470: OxaA-like protein precursor [K03217]
  B938_19540: OxaA-like protein precursor [K03217]
  B938_16665: preprotein translocase subunit SecA [K03070; EC 7.4.2.8]
  B938_08190: signal recognition particle-docking protein FtsY [K03110]
  B938_08205: signal recognition particle protein [K03106; EC 3.6.5.4]
  B938_01220: sec-independent protein translocase protein [K03116]
  B938_02945: sec-independent protein translocase protein [K03116]
  B938_01225: TatCD [K03118]
  B938_02950: TatCy [K03118]
